# Mycolic acid biosynthesis - Hydrogenophaga sp. YM1
KEGG pathway hyy00074
Organism: Hydrogenophaga sp. YM1 (Prokaryotes > Bacteria > Betaproteobacteria > Hydrogenophaga)
The steps and any description are KEGG's general ones. This genome's genes are matched to them by orthology.
Class: Metabolism > Lipid metabolism

Mycolic acids are alpha-alkyl, beta-hydroxy long-chain fatty acids, which are essential components of the cell walls of mycobacteria and related bacteria such as Nocardia and Rhodococcus. The structures of mycolic acids are composed of a meromycolic chain and an alpha-branch. Functional groups and carbon chain lengths vary depending on the genus, species and strain levels of bacteria. Corynebacteria also synthesize mycolic acids, called corynomycolic acids, which are shorter and less modified than mycobacterial mycolic acids. In mycobacteria, the biosynthetic pathway starts with de novo synthesis and elongation of fatty acids by FAS I and FAS II, respectively. FAS II products undergo further elongation, desaturation and modification to produce meromycolic acids, while carboxylation of very-long-chain acyl-CoA further elongated by FAS I yields carboxyacyl-CoA (alpha-branch). Mycolic beta-ketoester formed by condensation of the activated meromycolic chain and the carboxylated acyl chain, upon reduction, leads to the mature mycolate, TMM (trehalose monomycolate). Mycolyltransferase (Ag85) then catalyzes the transfer of a mycolate from TMM to the cell wall arabinogalactan and to other TMMs to form mAGP and TDM (trehalose dimycolate), respectively.

Reactions
  Malonyl-CoA + Acyl-carrier protein => Malonyl-[acyl-carrier protein]. Malonyl-CoA + Acyl-carrier protein <=> CoA + Malonyl-[acyl-carrier protein] (R01626, EC 2.3.1.39). Catalysed by [acyl-carrier-protein] S-malonyltransferase: fabD (JNX00_15945).
  Apo-[acyl-carrier protein] => Acyl-carrier protein. CoA + Apo-[acyl-carrier protein] <=> Adenosine 3',5'-bisphosphate + Acyl-carrier protein (R01625, EC 2.7.8.7). Catalysed by holo-[acyl-carrier protein] synthase: JNX00_15865.

Other genes on the map
  JNX00_08985: hypothetical protein [K02078]
  JNX00_09860: acyl carrier protein [K02078]
  JNX00_09870: acyl carrier protein [K02078]
  acpP (JNX00_15935): (GenBank) acyl carrier protein [K02078]
